Milne2011 - Genome-scale metabolic network of Clostridium beijerinckii (iCB925) (MathCancer/PhysiCell): Glyoxylate Metabolism
Organism: an organism or community that the file does not name
3 reactions and 3 genes.
The model file names no subsystems; reactions are grouped by the subsystem or pathway that their identifiers have in BiGG, VMH, KEGG or MetaCyc, so a group may be only a fragment of its pathway.

- 2 glx + h -> 2h3oppan + co2 in the cytoplasm. Glyoxalate carboligase (EC 4.1.1.47), encoded by Cbei_0217.
- atp + glyc-R -> 3pg + adp + h in the cytoplasm. Glycerate kinase (EC 2.7.1.31), encoded by Cbei_4479.
- glx + h + nadh -> glyclt + nad in the cytoplasm. Glycolate dehydrogenase (NAD) (EC 1.1.1.26, 1.1.1.29, 1.1.1.79), encoded by Cbei_1946.

Genes: Cbei_0217, Cbei_4479, Cbei_1946